De Novo Triacylglycerol Biosynthesis TG(16:1(9Z)/22:6(4Z,7Z,10Z,13Z,16Z,19Z)/22:4(7Z,10Z,13Z,16Z)) (SMP0021657, PW022532)

Organism: Homo sapiens
Category: Metabolite Pathway / Metabolic

Reactions and transport
1. NADH + Dihydroxyacetone phosphate + Hydrogen Ion => NAD + Glycerol 3-phosphate; enzyme: Glycerol-3-phosphate dehydrogenase [NAD(+)], cytoplasmic (GPD1)
2. Palmitoleyl-CoA + Glycerol 3-phosphate => Coenzyme A + LPA(16:1(9Z)/0:0); enzyme: Glycerol-3-phosphate acyltransferase 1, mitochondrial (GPAM)
3. Docosahexaenoyl-CoA + LPA(16:1(9Z)/0:0) => Coenzyme A + PA(16:1(9Z)/22:6(4Z,7Z,10Z,13Z,16Z,19Z)); enzyme: 1-acyl-sn-glycerol-3-phosphate acyltransferase alpha (AGPAT1)
4. PA(16:1(9Z)/22:6(4Z,7Z,10Z,13Z,16Z,19Z)) + Water => DG(16:1(9Z)/22:6(4Z,7Z,10Z,13Z,16Z,19Z)/0:0) + Phosphate; enzyme: Phosphatidate phosphatase LPIN1 (LPIN1)
5. DG(16:1(9Z)/22:6(4Z,7Z,10Z,13Z,16Z,19Z)/0:0) + Adrenoyl-CoA => Coenzyme A + TG(16:1(9Z)/22:6(4Z,7Z,10Z,13Z,16Z,19Z)/22:4(7Z,10Z,13Z,16Z)); enzyme: Diacylglycerol O-acyltransferase 1 (DGAT1)

Linked pathways
Glycolysis via Dihydroxyacetone phosphate

Proteins
Glycerol-3-phosphate acyltransferase 1, mitochondrial (GPAM, Q9HCL2); Glycerol-3-phosphate dehydrogenase [NAD(+)], cytoplasmic (GPD1, P21695); 1-acyl-sn-glycerol-3-phosphate acyltransferase alpha (AGPAT1, Q99943); Diacylglycerol O-acyltransferase 1 (DGAT1, O75907); Phosphatidate phosphatase LPIN1 (LPIN1, Q14693)

Metabolites
Adrenoyl-CoA; Coenzyme A; DG(16:1(9Z)/22:6(4Z,7Z,10Z,13Z,16Z,19Z)/0:0); Dihydroxyacetone phosphate; Docosahexaenoyl-CoA; Glycerol 3-phosphate; Hydrogen Ion; LPA(16:1(9Z)/0:0); NAD; NADH; PA(16:1(9Z)/22:6(4Z,7Z,10Z,13Z,16Z,19Z)); Palmitoleyl-CoA; Phosphate; TG(16:1(9Z)/22:6(4Z,7Z,10Z,13Z,16Z,19Z)/22:4(7Z,10Z,13Z,16Z)); Water

Summary
A triglyceride (TG, triacylglycerol, TAG, or triacylglyceride) is an ester derived from glycerol and three fatty acids. Triglycerides are the main constituents of body fat in humans and other animals, as well as vegetable fat. They are also present in the blood to enable the bidirectional transference of adipose fat and blood glucose from the liver, and are a major component of human skin oils. (Wikipedia) De novo biosynthesis of triglycerides is also known as the phosphatidic acid pathway, and it is mainly associated with the liver and adipose tissue. All membrane-localized enzymes are coloured dark green in the image. First, dihydroxyacetone phosphate (or glycerone phosphate) from glycolysis is used by the cytosolic enzyme glycerol-3-phosphate dehydrogenase [NAD(+)] to synthesize sn-glycerol 3-phosphate. Second, the mitochondrial outer membrane enzyme glycerol-3-phosphate acyltransferase esterifies an acyl-group to the sn-1 position of sn-glycerol 3-phosphate to form 1-acyl-sn-glycerol 3-phosphate (lysophosphatidic acid or LPA). The next three steps are localized to the endoplasmic reticulum membrane. The enzyme 1-acyl-sn-glycerol-3-phosphate acyltransferase converts LPA into phosphatidic acid (1,2-diacyl-sn-glycerol 3-phosphate) by esterifying an acyl-group to the sn-2 position of the glycerol backbone. Next, magnesium-dependent phosphatidate phosphatase catalyzes the conversion of phosphatidic acid into diacylglycerol. Last, the enzyme diacylglycerol O-acyltransferase synthesizes triacylglycerol from diacylglycerol and a fatty acyl-CoA.

References
PMID 18238778, PMID 21873652, PMID 16214399, PMID 8944226, PMID 24549054, PMID 7772607, PMID 14702039, PMID 17974005